One subsystem of Gut microbiome atlas model msp_0543c, a genome-scale metabolic model of Alistipes sp. CHKCI003 (metagenomic species pangenome msp_0543c): 12 reactions.
The model file names no subsystems; reactions are grouped by the subsystem or pathway that their identifiers have in BiGG, VMH, KEGG or MetaCyc, so a group may be only a fragment of its pathway.

1. GTP 7,8-8,9-dihydrolase, EC 3.5.4.16
   H2O + GTP => Formamidopyrimidine nucleoside triphosphate  (cytosol)

2. Formamidopyrimidine nucleoside triphosphate 7,8-8,9-dihydrolase, EC 3.5.4.16
   H2O + Formamidopyrimidine nucleoside triphosphate <=> Formate + H+ + 2,5-Diaminopyrimidine nucleoside triphosphate  (cytosol)

3. GTP 7,8-8,9-dihydrolase, EC 3.5.4.16, 6.-.-.-
   2,5-Diaminopyrimidine nucleoside triphosphate <=> 2,5-Diamino-6-(5'-triphosphoryl-3',4'-trihydroxy-2'-oxopentyl)- amino-4-oxopyrimidine  (cytosol)

4. 2-Amino-4-hydroxy-6-(erythro-1,2,3-trihydroxypropyl), EC 3.5.4.16
   2,5-Diamino-6-(5'-triphosphoryl-3',4'-trihydroxy-2'-oxopentyl)- amino-4-oxopyrimidine => H2O + 7,8-Dihydroneopterin 3'-triphosphate  (cytosol)

5. 2-Amino-4-hydroxy-6-(erythro-1,2,3-trihydroxypropyl), EC 4.2.3.12
   7,8-Dihydroneopterin 3'-triphosphate <=> H+ + Triphosphate + 6-Pyruvoyltetrahydropterin  (cytosol)

6. 2-Amino-4-hydroxy-6-(erythro-1,2,3-trihydroxypropyl), EC 3.1.3.1
   3 H2O + 7,8-Dihydroneopterin 3'-triphosphate => 3 Phosphate + 3 H+ + Dihydroneopterin  (cytosol)

7. 2-Amino-4-hydroxy-6-(D-erythro-1,2,3-trihydroxypropyl)-7,8-, EC 4.1.2.25
   Dihydroneopterin <=> Glycolaldehyde + 6-hydroxymethyl dihydropterin  (cytosol)

8. 2-Amino-4-hydroxy-6-hydroxymethyl-7,8-dihydropteridine:4-, EC 2.5.1.15
   ABEE + 6-hydroxymethyl dihydropterin => H2O + Dihydropteroate  (cytosol)

9. 7,8-dihydropteroate:L-glutamate ligase (ADP-forming), EC 6.3.2.12, 6.3.2.17
   ATP + L-Glutamate + Dihydropteroate => ADP + Phosphate + H+ + Dihydrofolate  (cytosol)

10. ATP:2-amino-4-hydroxy-6-hydroxymethyl-7,8-dihydropteridine, EC 2.7.6.3
   ATP + 6-hydroxymethyl dihydropterin => AMP + 2-Amino-4-hydroxy-6-hydroxymethyl-7-8-dihydropteridinediphosphate  (cytosol)

11. 2-Amino-4-hydroxy-6-hydroxymethyl-7,8-dihydropteridine-, EC 2.5.1.15
   ABEE + 2-Amino-4-hydroxy-6-hydroxymethyl-7-8-dihydropteridinediphosphate => PPi + Dihydropteroate  (cytosol)

12. Tetrahydrofolate:L-glutamate gamma-ligase (ADP-forming), EC 6.3.2.17
   ATP + L-Glutamate + Tetrahydrofolate => ADP + Phosphate + H+ + THF-L-glutamate  (cytosol)

Subsystem: Folate biosynthesis